Path2Models BMID000000141719: Sphingolipid metabolism
Organism: Bifidobacterium longum subsp. infantis (strain 157F)
3 reactions and 2 genes.
The model assigns no subsystems; reactions are grouped by the KEGG pathway of their KEGG reaction, so a group may be only a fragment of its pathway. Arrows are two-way because the pipeline did not curate directions.

- H2O + lactosyl-N-acylsphingosine ⇌ D-galactosyl-N-acylsphingosine + D-galactopyranose in the intracellular. Digalactosylceramide galactohydrolase (EC 3.2.1.22), encoded by BLIF_1941. KEGG R04019, R06094.
- H2O + lactosyl-N-acylsphingosine ⇌ beta-D-glucosyl-(1<->1)-ceramide + D-galactopyranose in the intracellular. R06099 (EC 3.2.1.23), encoded by BLIF_0659. KEGG R03355, R06099.
- H(+) + UDP + lactosyl-N-acylsphingosine ⇌ beta-D-glucosyl-(1<->1)-ceramide + UDP-alpha-D-galactose in the intracellular. UDP-galactose:beta-D-glucosyl-(1<->1)-ceramide beta-1,4-galactosyltransferase (EC 2.4.1.274, 2.4.1.275), encoded by BLIF_0659. KEGG R03354, R06276.